One subsystem of 1206730.4 (emmamglass/ProbioticsAndWomensHealth), a genome-scale metabolic model of Nocardia higoensis NBRC 100133: 12 reactions and 10 genes.
The model file names no subsystems; reactions are grouped by the subsystem or pathway that their identifiers have in BiGG, VMH, KEGG or MetaCyc, so a group may be only a fragment of its pathway.
Gene identifiers with a prefix, such as mgi:Mflv_0942, appear to be sequence matches in KEGG and can belong to other species.

1. PYRIDOXINE-4-DEHYDROGENASE-RXN, EC 1.1.1.65
   Pyridoxol + NADP ⇌ Pyridoxal + NADPH + H+  (cytosol)
   Genes: mgi:Mflv_0942 or bur:Bcep18194_B1236 or bur:Bcep18194_B2855 or myl:C3E77_00795

2. Rxnbwi-11.D, EC 2.7.1.35
   ATP + Pyridoxal ⇌ ADP + Pyridoxal phosphate + H+  (cytosol)
   Genes: rsk:RSKD131_0231

3. Pyridoxine:oxygen oxidoreductase (deaminating), EC 1.1.3.12, 1.4.3.5
   O2 + Pyridoxol → H2O2 + Pyridoxal  (cytosol)
   Genes: nfa:NFA_6600 or sphk:SKP52_04965

4. Pyridoxamine:oxygen oxidoreductase (deaminating), EC 1.4.3.5
   PM + H2O + O2 → NH3 + H2O2 + Pyridoxal  (cytosol)
   Genes: nfa:NFA_6600 or sphk:SKP52_04965

5. 2.7.1.35 (Plastidal), EC 2.7.1.-
   ATP + Pyridoxol ⇌ ADP + H+ + Pyridoxine phosphate  (cytosol)
   Genes: rsk:RSKD131_0231

6. 1.4.3.5 (Plastidal)
   Pyridoxine phosphate + O2 → Pyridoxal phosphate + H2O2  (cytosol)
   Genes: nfa:NFA_6600 or sphk:SKP52_04965

7. 2.7.1.35 (Plastidal)
   ATP + PM ⇌ ADP + H+ + Pyridoxamine phosphate  (cytosol)
   Genes: rsk:RSKD131_0231

8. 1.4.3.5 (Plastidal)
   Pyridoxamine phosphate + H2O + O2 → NH3 + Pyridoxal phosphate + H2O2  (cytosol)
   Genes: nfa:NFA_6600 or sphk:SKP52_04965

9. O-Phospho-4-hydroxy-L-threonine:2-oxoglutarate aminotransferase, EC 2.6.1.52
   4-(Phosphonooxy)-threonine + 2-Oxoglutarate ⇌ 2-Oxo-3-hydroxy-4-phosphobutanoate + L-Glutamate  (cytosol)
   Genes: nfa:NFA_6550

10. O-Phospho-4-hydroxy-L-threonine phospho-lyase (adding water), EC 4.2.3.1
   H2O + 4-(Phosphonooxy)-threonine → 4-Hydroxy-L-threonine + Phosphate  (cytosol)
   Genes: nfr:ERS450000_03062

11. NAD-dependent threonine 4-phosphate dehydrogenase, EC 1.1.1.262
   NAD + 4-(Phosphonooxy)-threonine ⇌ 2-Amino-3-oxo-4-phosphonooxybutyrate + NADH + H+  (cytosol)
   Genes: rhj:HZY79_12550

12. rxn05116
   H+ + 2-Amino-3-oxo-4-phosphonooxybutyrate → 3-Amino-2-oxopropyl phosphate + CO2  (cytosol)
   Genes: rhj:HZY79_12550

Genes: mgi:Mflv_0942, bur:Bcep18194_B1236, bur:Bcep18194_B2855, myl:C3E77_00795, nfa:NFA_6600, sphk:SKP52_04965, rsk:RSKD131_0231, nfa:NFA_6550, nfr:ERS450000_03062, rhj:HZY79_12550

Subsystem: Vitamin B6 metabolism